filtered-Reactions.tbl (DriesClose/Validation-PaRMMoSaHN): pyruvate fermentation to ethanol III
Organism: an organism or community that the file does not name
17 reactions and 5 genes.

reaction | equation | compartment | EC | gene rule | PMID
rxn00543_c0: Ethanol:NAD+ oxidoreductase | NAD + Ethanol <-> H+ + NADH + Acetaldehyde | cytosol | 1.1.1.1 | KDHFCO_12640 | -
rxn00763_c0: Glycerol:NAD+ oxidoreductase | NAD + Glycerol <-> H+ + NADH + D-Glyceraldehyde | cytosol | 1.1.1.1 | KDHFCO_01455 or KDHFCO_01865 or KDHFCO_06540 or KDHFCO_10675 or KDHFCO_12640 | -
rxn01530_c0: Retinol:NAD+ oxidoreductase | NAD + Retinol <-> H+ + NADH + Retinal | cytosol | 1.1.1.1 | KDHFCO_12640 | -
rxn01710_c0: Propane-1,3-diol:NAD+ 1-oxidoreductase | H+ + NADH + Propanal <-> NAD + Optal | cytosol | 1.1.1.1 | KDHFCO_12640 | -
rxn01902_c0: Phenylethylalcohol:NAD+ oxidoreductase | NAD + 2-phenylethanol <-> H+ + NADH + alpha-Tolualdehyde | cytosol | 1.1.1.1 | KDHFCO_12640 | -
rxn02996_c0: 4-Hydroxyphenylethanol:NAD+ oxidoreductase | NAD + Tyrosol <-> H+ + NADH + 4-Hydroxyphenylacetaldehyde | cytosol | 1.1.1.1 | KDHFCO_12640 | -
rxn03282_c0: rxn03282 | NAD + 5beta-Cholestane-3alpha,7alpha,26-triol <-> H+ + NADH + 3alpha,7alpha-Dihydroxy-5beta-cholestan-26-al | cytosol | 1.1.1.1 | KDHFCO_12640 | -
rxn03333_c0: 3,4-Dihydroxyphenylethyleneglycol:NAD+ oxidoreductase | NAD + 3,4-Dihydroxyphenylethyleneglycol <-> H+ + NADH + 3,4-Dihydroxymandelaldehyde | cytosol | 1.1.1.1 | KDHFCO_12640 | -
rxn03955_c0: 3-Methylbutanol:NAD(P) oxidoreductase | NAD + Isoamyl alcohol <-> H+ + NADH + 3-Methylbutanal | cytosol | 1.1.1.1 | KDHFCO_12640 | -
rxn04726_c0: 1-hydroxymethylnaphthalene:NAD+ oxidoreductase | NAD + 1-Naphthalenemethanol <-> H+ + NADH + 1-Naphthaldehyde | cytosol | 1.1.1.1 | KDHFCO_12640 | -
rxn04736_c0: (2-naphthyl)methanol:NAD+ oxidoreductase | NAD + (2-Naphthyl)methanol <-> H+ + NADH + 2-Naphthaldehyde | cytosol | 1.1.1.1 | KDHFCO_12640 | -
rxn04908_c0: Trichloroethanol:NAD+ oxidoreductase | H+ + NADH + Chloral hydrate -> H2O + NAD + Trichloroethanol | cytosol | 1.1.1.1 | KDHFCO_12640 | -
rxn11809_c0: alcophosphamide:NAD+ oxidoreductase | H+ + NADH + Aldophosphamide <-> NAD + Alcophosphamide | cytosol | 1.1.1.1 | KDHFCO_12640 | -
rxn11834_c0: 2-phenyl-1,3-propanediol monocarbamate:NAD+ oxidoreductase | NAD + 2-Phenyl-1,3-propanediol monocarbamate <-> H+ + NADH + 3-Carbamoyl-2-phenylpropionaldehyde | cytosol | 1.1.1.1 | KDHFCO_12640 | -
rxn11838_c0: 4-hydroxy-5-phenyltetrahydro-1,3-oxazin-2-one:NAD+ oxidoreductase | NAD + 4-Hydroxy-5-phenyltetrahydro-1,3-oxazin-2-one <-> H+ + NADH + 5-Phenyl-1,3-oxazinane-2,4-dione | cytosol | 1.1.1.1 | KDHFCO_12640 | -
rxn14054_c0: trans-3-Chloro-2-propene-1-ol:NAD+ oxidoreductase | NAD + trans-3-Chloro-2-propene-1-ol <-> H+ + NADH + 3-Chloroallyl aldehyde | cytosol | 1.1.1.1 | KDHFCO_12640 | -
rxn14089_c0: cis-3-Chloro-2-propene-1-ol:NAD+ oxidoreductase | NAD + cis-3-Chloro-2-propene-1-ol <-> H+ + NADH + cis-3-Chloroallyl aldehyde | cytosol | 1.1.1.1 | KDHFCO_12640 | -